One subsystem of Path2Models BMID000000141651, a genome-scale metabolic model of Wigglesworthia glossinidia endosymbiont of Glossina morsitans morsitans (Yale colony): 5 reactions and 4 genes.
The model assigns no subsystems; reactions are grouped by the KEGG pathway of their KEGG reaction, so a group may be only a fragment of its pathway. Arrows are two-way because the pipeline did not curate directions.

reaction | equation | compartment | EC | gene rule | PMID
R07765 | H(+) + NADH(2-) + (2E)-Octadecenoyl-[acp] <-> Octadecanoyl-[acyl-carrier protein] + NAD(+) | intracellular | 1.3.1.93 | WIGMOR_0405 | -
R07764 | H2O + (2E)-Octadecenoyl-[acp] <-> 3-Hydroxyoctadecanoyl-[acp] | intracellular | 4.2.1.134 | WIGMOR_0384 | -
R07763 | H(+) + 3-Oxostearoyl-[acp] + NADPH <-> 3-Hydroxyoctadecanoyl-[acp] + NADP(+) | intracellular | 1.1.1.100 | WIGMOR_0096 | -
R07759 | H(+) + 3-oxooctadecanoyl-CoA(4-) + NADPH <-> 3-hydroxyoctadecanoyl-CoA(4-) + NADP(+) | intracellular | 1.1.1.-, 1.1.1.211, 1.1.1.330 | WIGMOR_0096 | -
R07762 | CO(2) + 3-Oxostearoyl-[acp] + holo-[acyl-carrier protein] <-> carboxyacetyl-[acyl-carrier protein] + palmitoyl-[acyl-carrier protein] | intracellular | 2.3.1.179, 2.3.1.199, 2.3.1.41 | WIGMOR_0356 | -

Subsystem: Biosynthesis of unsaturated fatty acids